Inositol phosphate metabolism in Edwardsiella ictaluri (strain 93-146)
Subsystem of Path2Models BMID000000140238, a genome-scale metabolic model of Edwardsiella ictaluri (strain 93-146). It holds 16 reactions and 16 genes.
The model assigns no subsystems; reactions are grouped by the KEGG pathway of their KEGG reaction, so a group may be only a fragment of its pathway. Arrows are two-way because the pipeline did not curate directions.

reaction | equation | compartment | EC | gene rule | PMID
D-glyceraldehyde-3-phosphate aldose-ketose-isomerase | glycerone phosphate ⇌ D-glyceraldehyde 3-phosphate | intracellular | 5.3.1.1 | NT01EI_3785 or MetaCyc_GCMY_3759_MONOMER | -
myo-inositol-hexakisphosphate 4-phosphohydrolase | H2O + 1D-myo-inositol hexakisphosphate ⇌ 1D-myo-inositol 1,2,3,5,6-pentakisphosphate(10-) + phosphate | intracellular | 3.1.3.26, 3.1.3.62 | NT01EI_1443 | -
1D-myo-Inositol 4-phosphate phosphohydrolase | H2O + 1D-myo-inositol 4-phosphate(2-) ⇌ myo-inositol + phosphate | intracellular | 3.1.3.25 | NT01EI_3186 or MetaCyc_GCMY_1925_MONOMER | -
1D-myo-Inositol 3-phosphate phosphohydrolase | H2O + 1D-myo-inositol 3-phosphate(2-) ⇌ myo-inositol + phosphate | intracellular | 3.1.3.25 | NT01EI_3186 or MetaCyc_GCMY_1925_MONOMER or MetaCyc_GCMY_3159_MONOMER | -
myo-Inositol:NAD+ 2-oxidoreductase | H(+) + NADH(2-) + 2,4,6/3,5-pentahydroxycyclohexanone ⇌ myo-inositol + NAD(+) | intracellular | 1.1.1.18 | NT01EI_2135 | -
1D-myo-Inositol 1-phosphate phosphohydrolase | H2O + 1D-myo-inositol 1-phosphate(2-) ⇌ myo-inositol + phosphate | intracellular | 3.1.3.25 | NT01EI_3186 or MetaCyc_GCMY_3159_MONOMER | -
3-Oxopropanoate:NAD+ oxidoreductase (decarboxylating, CoA-acetylating) | CoA + 3-oxopropanoate + NAD(+) ⇌ NADH(2-) + CO(2) + acetyl-CoA(4-) | intracellular | 1.2.1.-, 1.2.1.18, 1.2.1.27 | NT01EI_2137 or MetaCyc_GCMY_2116_MONOMER | -
3-Oxopropanoate:NADP+ oxidoreductase (decarboxylating, CoA-acetylating) | CO(2) + acetyl-CoA(4-) + NADPH ⇌ CoA + 3-oxopropanoate + NADP(+) | intracellular | 1.2.1.-, 1.2.1.18 | NT01EI_2137 or MetaCyc_GCMY_2115_MONOMER | -
2-Deoxy-5-keto-D-gluconic acid 6-phosphate Dihydroxyacetone phosphate-lyase | 3-oxopropanoate + glycerone phosphate ⇌ 6-phosphonato-5-dehydro-2-deoxy-D-gluconate(3-) | intracellular | 4.1.2.13, 4.1.2.29 | MetaCyc_GCMY_2781_MONOMER | -
ATP:5-dehydro-2-deoxy-D-gluconate 6-phosphotransferase | H(+) + 6-phosphonato-5-dehydro-2-deoxy-D-gluconate(3-) + ADP ⇌ 5-dehydro-2-deoxy-D-gluconate + ATP | intracellular | 2.7.1.92 | NT01EI_2130 or MetaCyc_GCMY_2109_MONOMER | -
5-Deoxy-glucuranate isomerase | 5-dehydro-2-deoxy-D-gluconate ⇌ 5-deoxy-D-glucuronate | intracellular | 5.3.1.-, 5.3.1.n1 | NT01EI_2128 | -
3D-(3,5/4)-Trihydroxycyclohexane-1,2-dione acylhydrolase (decyclizing) | H(+) + 3D-3,5/4-trihydroxycyclohexane-1,2-dione + H2O ⇌ H(+) + 5-deoxy-D-glucuronate | intracellular | 3.7.1.-, 3.7.1.n2 | NT01EI_2136 | -
D-chiro-inositol:NAD+ oxidoreductase | H(+) + NADH(2-) + 2D-2,3,5/4,6-pentahydroxycyclohexanone ⇌ 1D-chiro-inositol + NAD(+) | intracellular | 1.1.1.18, 1.1.1.n6 | NT01EI_2135 | -
2,4,6/3,5-Pentahydroxycyclohexanone hydro-lyase | H(+) + 3D-3,5/4-trihydroxycyclohexane-1,2-dione + H2O ⇌ 2,4,6/3,5-pentahydroxycyclohexanone | intracellular | 4.2.1.44 | NT01EI_2129 | -
1D-myo-inositol-3-phosphate lyase (isomerizing) | beta-D-glucose 6-phosphate(2-) ⇌ 1D-myo-inositol 3-phosphate(2-) | intracellular | 5.5.1.4 | - | -
1-Phosphatidyl-1D-myo-inositol-4,5-bisphosphate inositoltrisphosphohydrolase | H2O + 1-phosphatidyl-1D-myo-inositol 3,4-bisphosphate ⇌ H(+) + 1D-myo-inositol 1,4,5-trisphosphate + 1,2-diacyl-sn-glycerol | intracellular | 3.1.4.11 | - | -